EMBL GEMs Dolosigranulum pigrum ATCC 51524: genome-scale metabolic model of Dolosigranulum pigrum ATCC 51524
Built automatically with CarveMe from the RefSeq genome (Machado et al. 2018, PMID 30192979).

The model has 1046 reactions, 805 metabolites and 396 genes. Metabolites by compartment: cytosol 573, extracellular space 136, periplasm 96.
The model file names no subsystems; reactions are grouped by the subsystem or pathway that their identifiers have in BiGG, VMH, KEGG or MetaCyc, so a group may be only a fragment of its pathway.

Subsystems (reactions, genes):
- Exchange and demand reactions: 137, 0
- Cell Envelope Biosynthesis: 98, 28
- Glycerophospholipid metabolism: 87, 8
- Nucleotide Salvage Pathway: 85, 36
- Transport: 65, 74
- Cofactor and Prosthetic Group Biosynthesis: 64, 41
- Alternate Carbon Metabolism: 56, 46
- Transport, Inner Membrane: 46, 14
- Membrane Lipid Metabolism: 39, 12
- Transport, extracellular: 35, 16
- Transport, Outer Membrane Porin: 26, 0
- Inorganic Ion Transport and Metabolism: 20, 7
- Purine and Pyrimidine Biosynthesis: 19, 13
- Glycolysis / Gluconeogenesis: 19, 24
- Methionine Metabolism: 17, 7
- Lipopolysaccharide Biosynthesis / Recycling: 14, 1
- Folate Metabolism: 12, 10
- Reactions with no subsystem: 11, 7
- Pentose phosphate pathway: 10, 11
- Threonine and Lysine Metabolism: 9, 9
- Oxidative Phosphorylation: 8, 5
- 4 hydroxyphenylacetate catabolism: 6, 1
- Amino acids and related molecules: 6, 3
- Nucleotides and nucleic acids: 6, 2
- Sterol Biosynthesis: 6, 3
- Transport, Outer Membrane: 5, 0
- Galactose metabolism: 5, 4
- Cysteine Metabolism: 5, 4
- Carbohydrates and related molecules: 5, 3
- Pyruvate metabolism: 4, 4
- Murein Biosynthesis: 4, 3
- Alanine and Aspartate Metabolism: 4, 4
- Fatty Acid Metabolism: 4, 0
- Glycine and Serine Metabolism: 4, 3
- Methylglyoxal Metabolism: 4, 5
- Vitamins and Cofactor Biosynthesis: 4, 2
- Arginine and proline metabolism: 3, 2
- Fatty Acid Degradation: 3, 2
- Nucleotide Metabolism: 3, 3
- Murein Recycling: 3, 3
- Amino Acid Metabolism: 3, 2
- Sulfur metabolism: 3, 0
- Butanoate metabolism: 3, 1
- Folate biosynthesis: 3, 3
- Fatty acid activation: 3, 1
- Valine, leucine, and isoleucine metabolism: 3, 1
- Pyrimidine metabolism: 3, 2
- Fatty acid synthesis: 3, 2
- Anaplerotic Reactions: 3, 3
- Aromatic Compound degradation: 2, 0
- Starch and sucrose metabolism: 2, 3
- Nitrogen metabolism: 2, 1
- Purine metabolism: 2, 1
- Polyprenyl Metabolism: 2, 1
- Fructose and mannose metabolism: 2, 1
- Citric Acid Cycle: 2, 1
- Glutamate metabolism: 2, 2
- Glyoxylate and dicarboxylate metabolism: 2, 1
- NAD Metabolism: 2, 2
- Biomass and maintenance functions: 2, 3
- TCA cycle: 2, 3
- Gluconeogenesis: 2, 1
- Glycine, serine, alanine, and threonine metabolism: 2, 1
- Aromatic Compounds Degradation, B Ketoadipate pathway: 1, 0
- Benzoate degradation: 1, 1
- Tyrosine metabolism: 1, 0
- Aminosugars metabolism: 1, 0
- Pyruvate Met: 1, 1
- Nucleotides: 1, 1
- Alanine, aspartate and glutamate metabolism: 1, 1
- Cellulose Metabolism: 1, 0
- Alternate Carbon and Nitrogen source, Amines and Polyamines Metabolism: 1, 0
- Secondary transporters: 1, 0
- Membrane bioenergetics: 1, 0
- Other Amino Acid Metabolism: 1, 1
- Glycerolipid metabolism: 1, 1
- Energy Metabolism: 1, 0
- Glycine, serine and threonine metabolism: 1, 2
- One carbon pool by folate: 1, 2
- Glutathione metabolism: 1, 1
- Central Metabolism: 1, 1
- Lipids: 1, 2
- Fatty acid elongation: 1, 2
- Channel-type facilitator: 1, 3
- ATP-driven transport: 1, 0
- Nicotinate and nicotinamide metabolism: 1, 1
- Histidine metabolism: 1, 1
- Starch metabolism: 1, 1
- Pyridoxine Metabolism: 1, 0
- Raffinose Metabolism: 1, 1
- Thiamine metabolism: 1, 1
- Tryptophan metabolism: 1, 1
- Aminosugar metabolism: 1, 1

Biomass reaction Biomass reaction: 0.000215957 10-Formyltetrahydrofolate + 0.497466 L-Alanine + 0.000215957 S-Adenosyl-L-methionine + 0.286451 L-Arginine + 0.233442 L-Asparagine + 0.233442 L-Aspartate + 52.4155 ATP + 0.00504062 Calcium + 0.00504062 Chloride + 0.000557809 Coenzyme A + 9.68419e-05 Co2+ + 0.129292 CTP + 0.000686609 Cu2+ + 0.0886878 L-Cysteine + 0.0253397 DATP + 0.0261638 DCTP + 0.0261638 DGTP + 0.0253397 DTTP + 0.000215957 Flavin adenine dinucleotide oxidized + 0.00650293 Fe2+ + 0.00756142 Fe3+ + 0.254849 L-Glutamine + 0.254849 L-Glutamate + 0.59329 Glycine + 0.208303 GTP + 47.0666 H2O + 0.0917461 L-Histidine + 0.281354 L-Isoleucine + 0.189029 Potassium + 0.436303 L-Leucine + 0.332324 L-Lysine + 0.148832 L-Methionine + 0.00840103 Magnesium + 0.000215957 5,10-Methylenetetrahydrofolate + 0.000669178 Mn2+ + 9.68419e-05 Menaquinol 8 + 0.00177318 Nicotinamide adenine dinucleotide + 0.000432883 Nicotinamide adenine dinucleotide phosphate + 0.179414 L-Phenylalanine + 0.214074 L-Proline + 0.000215957 Pyridoxal 5'-phosphate + 0.000215957 Riboflavin + 0.208977 L-Serine + 0.004201 Sulfate + 0.000215957 5,6,7,8-Tetrahydrofolate + 0.000215957 Thiamine diphosphate + 0.245675 L-Threonine + 0.0550478 L-Tryptophan + 0.133541 L-Tyrosine + 0.0968419 Undecaprenyl-diphospho-N-acetylmuramoyl-(N-acetylglucosamine)-L-ala-D-glu-meso-2,6-diaminopimeloyl-D-ala-D-ala + 0.139553 UTP + 0.409798 L-Valine + 0.000330231 Zinc => 52.2462 ADP + 52.2462 H+ + 52.242 Phosphate + 0.749462 Diphosphate